Path2Models BMID000000142067: Biotin metabolism
Organism: Thermococcus sp. CL1
5 reactions and 3 genes.
The model assigns no subsystems; reactions are grouped by the KEGG pathway of their KEGG reaction, so a group may be only a fragment of its pathway. Arrows are two-way because the pipeline did not curate directions.

- H(+) + AMP + Holo-[carboxylase] <=> biotinyl-5'-AMP + Apo-[carboxylase] in the intracellular. Biotinyl-5'-AMP:apo-[carboxylase] ligase (AMP-forming) (EC 6.3.4.10, 6.3.4.11, 6.3.4.15, 6.3.4.9), encoded by CL1_RS09330.
- H(+) + ATP + biotin <=> diphosphate(3-) + biotinyl-5'-AMP in the intracellular. biotin:CoA ligase (AMP-forming) (EC 6.2.1.11, 6.3.4.10, 6.3.4.11, 6.3.4.15, 6.3.4.9), encoded by CL1_RS09330.
- 2 H(+) + dethiobiotin(1-) + 2 S-adenosyl-L-methionine + 2 e(-) + a sulfur acceptor <=> biotin + 2 5'-deoxyadenosine + 2 L-methionine zwitterion in the intracellular. dethiobiotin:sulfur sulfurtransferase (EC 2.8.1.6), encoded by lipS2.
- H(+) + NADPH + 3-Ketoglutaryl-[acp] methyl ester <=> NADP(+) + 3-Hydroxyglutaryl-[acp] methyl ester in the intracellular. 3-hydroxyglutaryl-[acp]-methyl-ester:NADP+ oxidoreductase (EC 1.1.1.100), encoded by CL1_RS10285.
- H(+) + NADPH + 3-Ketopimeloyl-[acp] methyl ester <=> NADP(+) + 3-Hydroxypimeloyl-[acp] methyl ester in the intracellular. 3-hydroxypimeloyl-[acp]-methyl-ester:NADP+ oxidoreductase (EC 1.1.1.100), encoded by CL1_RS10285.